Metabolic pathways - Garra rufa (doctor fish) (part 2 of 12)
KEGG pathway grf01100
Organism: Garra rufa (doctor fish) (Eukaryotes > Animals > Fishes > Cypriniformes)
Derived from the reference map by orthology, which does not show that the pathway is active here.

N-glycan precursor biosynthesis (module M00055, complete in this genome)
15) (Glc)2 (GlcNAc)2 (Man)9 (PP-Dol)1 <=> (Glc)3 (GlcNAc)2 (Man)9 (PP-Dol)1. Dolichyl D-glucosyl phosphate + G10599 <=> Dolichyl phosphate + G00008 (R06264, EC 2.4.1.256). Catalysed by alpha-1,2-glucosyltransferase: alg10 (141333444).

Citrate cycle (TCA cycle, Krebs cycle) (module M00009, complete in this genome)
1) Acetyl-CoA + Oxaloacetate <=> Citrate. Citrate + CoA <=> Acetyl-CoA + H2O + Oxaloacetate (R00351, EC 2.3.3.1). Catalysed by citrate synthase: cs (141291084).
2) Citrate <=> Isocitrate. Citrate <=> cis-Aconitate + H2O (R01325, EC 4.2.1.3). Catalysed by aconitate hydratase: aco2 (141297663), aco1 (141330832). Then: Isocitrate <=> cis-Aconitate + H2O (R01900, EC 4.2.1.3). Catalysed by aconitate hydratase: aco2, aco1. Alternatively: Citrate <=> Isocitrate (R01324, EC 4.2.1.3). Catalysed by aconitate hydratase: aco2, aco1.
3) Isocitrate <=> 2-Oxoglutarate. Isocitrate + NADP+ <=> Oxalosuccinate + NADPH + H+ (R01899, EC 1.1.1.42). Catalysed by isocitrate dehydrogenase: idh1 (141340601), idh2 (141345186). Then: Oxalosuccinate <=> 2-Oxoglutarate + CO2 (R00268, EC 1.1.1.42). Catalysed by isocitrate dehydrogenase: idh1, idh2. Alternatively: Isocitrate + NADP+ <=> 2-Oxoglutarate + CO2 + NADPH + H+ (R00267, EC 1.1.1.42). Catalysed by isocitrate dehydrogenase: idh1, idh2. Alternatively: Isocitrate + NAD+ <=> 2-Oxoglutarate + CO2 + NADH + H+ (R00709, EC 1.1.1.41). Catalysed by isocitrate dehydrogenase (NAD+): 141290540, idh3b (141291926), idh3a (141301636).
4) 2-Oxoglutarate + Enzyme N6-(lipoyl)lysine => [Dihydrolipoyllysine-residue succinyltransferase] S-succinyldihydrolipoyllysine. 2-Oxoglutarate + Thiamin diphosphate <=> 3-Carboxy-1-hydroxypropyl-ThPP + CO2 (R00621, EC 1.2.4.2). Catalysed by 2-oxoglutarate dehydrogenase E1 component: ogdha (141287471), ogdhb (141298832), ogdhl (141326274). Then: 3-Carboxy-1-hydroxypropyl-ThPP + Enzyme N6-(lipoyl)lysine <=> [Dihydrolipoyllysine-residue succinyltransferase] S-succinyldihydrolipoyllysine + Thiamin diphosphate (R03316, EC 1.2.4.2). Catalysed by 2-oxoglutarate dehydrogenase E1 component: ogdha, ogdhb, ogdhl. Alternatively: 2-Oxoglutarate + Enzyme N6-(lipoyl)lysine <=> [Dihydrolipoyllysine-residue succinyltransferase] S-succinyldihydrolipoyllysine + CO2 (R01700, EC 1.2.4.2). Catalysed by 2-oxoglutarate dehydrogenase E1 component: ogdha, ogdhb, ogdhl.
5) [Dihydrolipoyllysine-residue succinyltransferase] S-succinyldihydrolipoyllysine => Succinyl-CoA + Enzyme N6-(dihydrolipoyl)lysine. Succinyl-CoA + Enzyme N6-(dihydrolipoyl)lysine <=> CoA + [Dihydrolipoyllysine-residue succinyltransferase] S-succinyldihydrolipoyllysine (R02570, EC 2.3.1.61). Catalysed by 2-oxoglutarate dehydrogenase E2 component (dihydrolipoamide succinyltransferase): dlst (141295534).
6) Enzyme N6-(dihydrolipoyl)lysine <=> Enzyme N6-(lipoyl)lysine. Enzyme N6-(dihydrolipoyl)lysine + NAD+ <=> Enzyme N6-(lipoyl)lysine + NADH + H+ (R07618, EC 1.8.1.4). Catalysed by dihydrolipoyl dehydrogenase: dld (141301513).
7) Succinyl-CoA <=> Succinate. GTP + Succinate + CoA <=> GDP + Orthophosphate + Succinyl-CoA (R00432, EC 6.2.1.4). Catalysed by succinyl-CoA synthetase alpha subunit: suclg1 (141337273); succinyl-CoA synthetase beta subunit: sucla2 (141346645). Alternatively: ITP + Succinate + CoA <=> IDP + Orthophosphate + Succinyl-CoA (R00727, EC 6.2.1.4). Catalysed by succinyl-CoA synthetase alpha subunit: suclg1; succinyl-CoA synthetase beta subunit: sucla2.
8) Succinate <=> Fumarate. Quinone + Succinate <=> Hydroquinone + Fumarate (R02164, EC 1.3.5.1). Catalysed by succinate dehydrogenase (ubiquinone) flavoprotein subunit: sdha (141290134); succinate dehydrogenase (ubiquinone) iron-sulfur subunit: 141290952, sdhb (141339151); succinate dehydrogenase (ubiquinone) cytochrome b560 subunit: sdhc (141343638); succinate dehydrogenase (ubiquinone) membrane anchor subunit: sdhdb (141284987), sdhda (141335740).
9) Fumarate <=> (S)-Malate. (S)-Malate <=> Fumarate + H2O (R01082, EC 4.2.1.2). Catalysed by fumarate hydratase, class II: fh (141297761).
10) (S)-Malate <=> Oxaloacetate. (S)-Malate + NAD+ <=> Oxaloacetate + NADH + H+ (R00342, EC 1.1.1.37). Catalysed by malate dehydrogenase: 141295465, mdh1ab (141295496), mdh1aa (141337302); malate dehydrogenase: mdh2 (141299123).

Pentose phosphate pathway (Pentose phosphate cycle) (module M00004, complete in this genome)
1) beta-D-Glucose 6-phosphate <=> D-Glucono-1,5-lactone 6-phosphate. beta-D-Glucose 6-phosphate + NADP+ <=> D-Glucono-1,5-lactone 6-phosphate + NADPH + H+ (R02736, EC 1.1.1.363, 1.1.1.49). Catalysed by glucose-6-phosphate 1-dehydrogenase: g6pd (141291000); hexose-6-phosphate dehydrogenase: h6pd (141346458). Alternatively: beta-D-Glucose 6-phosphate + NAD+ <=> D-Glucono-1,5-lactone 6-phosphate + NADH + H+ (R10907, EC 1.1.1.363). Catalysed by glucose-6-phosphate 1-dehydrogenase: g6pd.
2) D-Glucono-1,5-lactone 6-phosphate <=> 6-Phospho-D-gluconate. D-Glucono-1,5-lactone 6-phosphate + H2O <=> 6-Phospho-D-gluconate (R02035, EC 3.1.1.31). Catalysed by 6-phosphogluconolactonase: pgls (141344600); hexose-6-phosphate dehydrogenase: h6pd.
3) 6-Phospho-D-gluconate <=> D-Ribulose 5-phosphate. 6-Phospho-D-gluconate + NADP+ <=> D-Ribulose 5-phosphate + CO2 + NADPH + H+ (R01528, EC 1.1.1.44). Catalysed by 6-phosphogluconate dehydrogenase: pgd (141291282), 141291283. Alternatively: 6-Phospho-D-gluconate + NAD+ <=> D-Ribulose 5-phosphate + CO2 + NADH + H+ (R10221, EC 1.1.1.343). Catalysed by 6-phosphogluconate dehydrogenase: pgd, 141291283.
4) D-Ribulose 5-phosphate <=> D-Xylulose 5-phosphate (R01529, EC 5.1.3.1). Catalysed by ribulose-phosphate 3-epimerase: rpe (141341000).
5) From the product of step 3: D-Ribulose 5-phosphate <=> D-Ribose 5-phosphate. D-Ribose 5-phosphate <=> D-Ribulose 5-phosphate (R01056, EC 5.3.1.6). Catalysed by ribose 5-phosphate isomerase A: rpia (141326371).
6) D-Ribose 5-phosphate + D-Xylulose 5-phosphate <=> Sedoheptulose 7-phosphate + D-Glyceraldehyde 3-phosphate. Sedoheptulose 7-phosphate + D-Glyceraldehyde 3-phosphate <=> D-Ribose 5-phosphate + D-Xylulose 5-phosphate (R01641, EC 2.2.1.1). Catalysed by transketolase: tktb (141290813), tkta (141293818).
7) Sedoheptulose 7-phosphate + D-Glyceraldehyde 3-phosphate <=> D-Erythrose 4-phosphate + D-Fructose 6-phosphate (R08575, EC 2.2.1.2). Catalysed by transaldolase: taldo1 (141346021).
8) D-Erythrose 4-phosphate + D-Xylulose 5-phosphate <=> D-Fructose 6-phosphate + D-Glyceraldehyde 3-phosphate. D-Fructose 6-phosphate + D-Glyceraldehyde 3-phosphate <=> D-Erythrose 4-phosphate + D-Xylulose 5-phosphate (R01067, EC 2.2.1.1). Catalysed by transketolase: tktb, tkta.
9) D-Fructose 6-phosphate <=> alpha-D-Glucose 6-phosphate. alpha-D-Glucose 6-phosphate <=> D-Fructose 6-phosphate (R13199, EC 5.3.1.9). Catalysed by glucose-6-phosphate isomerase: gpia (141302156), gpib (141345514).
10) alpha-D-Glucose 6-phosphate <=> beta-D-Glucose 6-phosphate (R02739, EC 5.3.1.9). Catalysed by glucose-6-phosphate isomerase: gpia, gpib.

Glycolysis (Embden-Meyerhof pathway), glucose => pyruvate (module M00001, complete in this genome)
1) alpha-D-Glucose <=> alpha-D-Glucose 6-phosphate. ATP + alpha-D-Glucose <=> ADP + alpha-D-Glucose 6-phosphate (R01786, EC 2.7.1.1, 2.7.1.2). Catalysed by hexokinase: hk1 (141325369), hkdc1 (141325370), hk2 (141335242); glucokinase: gck (141286786), 141287631. Alternatively: alpha-D-Glucose + ADP <=> alpha-D-Glucose 6-phosphate + AMP (R09085, EC 2.7.1.147). Catalysed by ADP-dependent glucokinase: adpgk2 (141296165), adpgk (141301826).
2) alpha-D-Glucose 6-phosphate <=> D-Fructose 6-phosphate. Reaction R13199 (gpia, gpib), as in step 9 of module M00004.
3) D-Fructose 6-phosphate <=> D-Fructose 1,6-bisphosphate. ATP + D-Fructose 6-phosphate <=> ADP + D-Fructose 1,6-bisphosphate (R00756, EC 2.7.1.11). Catalysed by 6-phosphofructokinase 1: pfkma (141290501), pfkpa (141300906), pfkla (141340284), pfkpb (141344329), pfkmb (141346341).
4) D-Fructose 1,6-bisphosphate <=> Glycerone phosphate + D-Glyceraldehyde 3-phosphate (R01068, EC 4.1.2.13). Catalysed by fructose-bisphosphate aldolase, class I: aldoca (141284687), 141287978, aldob (141288210), aldocb (141292163), aldoab (141297630), aldoaa (141333937).
5) Glycerone phosphate <=> D-Glyceraldehyde 3-phosphate. D-Glyceraldehyde 3-phosphate <=> Glycerone phosphate (R01015, EC 5.3.1.1). Catalysed by triosephosphate isomerase (TIM): tpi1a (141289781), tpi1b (141342148).
6) D-Glyceraldehyde 3-phosphate <=> 3-Phospho-D-glyceroyl phosphate. D-Glyceraldehyde 3-phosphate + Orthophosphate + NAD+ <=> 3-Phospho-D-glyceroyl phosphate + NADH + H+ (R01061, EC 1.2.1.12). Catalysed by glyceraldehyde 3-phosphate dehydrogenase (phosphorylating): gapdh (141342747); glyceraldehyde-3-phosphate dehydrogenase (phosphorylating), spermatogenic: gapdhs (141343047).
7) 3-Phospho-D-glyceroyl phosphate <=> 3-Phospho-D-glycerate. ATP + 3-Phospho-D-glycerate <=> ADP + 3-Phospho-D-glyceroyl phosphate (R01512, EC 2.7.2.3). Catalysed by phosphoglycerate kinase: pgk1 (141284982).
8) 3-Phospho-D-glycerate <=> 2-Phospho-D-glycerate. 2-Phospho-D-glycerate <=> 3-Phospho-D-glycerate (R01518, EC 5.4.2.11). Catalysed by 2,3-bisphosphoglycerate-dependent phosphoglycerate mutase: pgam1a (141326249), pgam1b (141336601); bisphosphoglycerate/phosphoglycerate mutase: bpgm (141301868).
9) 2-Phospho-D-glycerate <=> Phosphoenolpyruvate. 2-Phospho-D-glycerate <=> Phosphoenolpyruvate + H2O (R00658, EC 4.2.1.11). Catalysed by enolase 1/2/3: 141289235, eno1a (141290462), eno3 (141290467), eno1b (141346508).
10) Phosphoenolpyruvate <=> Pyruvate. ATP + Pyruvate <=> ADP + Phosphoenolpyruvate (R00200, EC 2.7.1.40). Catalysed by pyruvate kinase: pkmb (141301566), pklr (141342426), 141345444, pkma (141346069).

Lysine degradation, lysine => saccharopine => acetoacetyl-CoA (module M00032, complete in this genome)
1) L-Lysine <=> N6-(L-1,3-Dicarboxypropyl)-L-lysine. N6-(L-1,3-Dicarboxypropyl)-L-lysine + NADP+ + H2O <=> L-Lysine + 2-Oxoglutarate + NADPH + H+ (R00716, EC 1.5.1.8). Catalysed by alpha-aminoadipic semialdehyde synthase: aass (141301534).
2) N6-(L-1,3-Dicarboxypropyl)-L-lysine <=> L-2-Aminoadipate 6-semialdehyde. N6-(L-1,3-Dicarboxypropyl)-L-lysine + NAD+ + H2O <=> L-Glutamate + L-2-Aminoadipate 6-semialdehyde + NADH + H+ (R02313, EC 1.5.1.9). Catalysed by alpha-aminoadipic semialdehyde synthase: aass.
3) L-2-Aminoadipate 6-semialdehyde <=> L-2-Aminoadipate. L-2-Aminoadipate 6-semialdehyde + NAD+ + H2O <=> L-2-Aminoadipate + NADH + H+ (R03102, EC 1.2.1.31). Catalysed by aldehyde dehydrogenase family 7 member A1: aldh7a1 (141299691). Alternatively: L-2-Aminoadipate 6-semialdehyde + NADP+ + H2O <=> L-2-Aminoadipate + NADPH + H+ (R03103, EC 1.2.1.31). Catalysed by aldehyde dehydrogenase family 7 member A1: aldh7a1.
4) L-2-Aminoadipate <=> 2-Oxoadipate. L-2-Aminoadipate + 2-Oxoglutarate <=> 2-Oxoadipate + L-Glutamate (R01939, EC 2.6.1.39). Catalysed by kynurenine/2-aminoadipate aminotransferase: aadat (141331408).
5) 2-Oxoadipate + Enzyme N6-(lipoyl)lysine => [Dihydrolipoyllysine-residue succinyltransferase] S-glutaryldihydrolipoyllysine. 2-Oxoadipate + Enzyme N6-(lipoyl)lysine <=> [Dihydrolipoyllysine-residue succinyltransferase] S-glutaryldihydrolipoyllysine + CO2 (R01940, EC 1.2.4.-). Catalysed by 2-oxoadipate dehydrogenase E1 component: dhtkd1 (141301245). Alternatively: 2-Oxoadipate + Thiamin diphosphate <=> 4-Carboxy-1-hydroxybutyryl-ThPP + CO2 (R13166, EC 1.2.4.-). Catalysed by 2-oxoadipate dehydrogenase E1 component: dhtkd1. Then: 4-Carboxy-1-hydroxybutyryl-ThPP + Enzyme N6-(lipoyl)lysine <=> [Dihydrolipoyllysine-residue succinyltransferase] S-glutaryldihydrolipoyllysine + Thiamin diphosphate (R13167, EC 1.2.4.-). Catalysed by 2-oxoadipate dehydrogenase E1 component: dhtkd1.
6) [Dihydrolipoyllysine-residue succinyltransferase] S-glutaryldihydrolipoyllysine => Glutaryl-CoA. Glutaryl-CoA + Enzyme N6-(dihydrolipoyl)lysine <=> CoA + [Dihydrolipoyllysine-residue succinyltransferase] S-glutaryldihydrolipoyllysine (R02571, EC 2.3.1.61). Catalysed by 2-oxoglutarate dehydrogenase E2 component (dihydrolipoamide succinyltransferase): dlst.
  Alternative to steps 5-6: 2-Oxoadipate <=> Glutaryl-CoA. 2-Oxoadipate + CoA + NAD+ <=> Glutaryl-CoA + CO2 + NADH + H+ (R01933, EC 1.2.1.-). Catalysed by dihydrolipoyl dehydrogenase: dld; 2-oxoglutarate dehydrogenase E2 component (dihydrolipoamide succinyltransferase): dlst; 2-oxoadipate dehydrogenase E1 component: dhtkd1.
7) New starting compound: Enzyme N6-(dihydrolipoyl)lysine <=> Enzyme N6-(lipoyl)lysine. Reaction R07618 (dld), as in step 6 of module M00009.
8) From the product of step 6: Glutaryl-CoA <=> Crotonoyl-CoA. Glutaryl-CoA + Electron-transferring flavoprotein <=> Crotonoyl-CoA + Reduced electron-transferring flavoprotein + CO2 (R02488, EC 1.3.8.6). Catalysed by glutaryl-CoA dehydrogenase: gcdhb (141344172), gcdha (141346871).
9) Crotonoyl-CoA <=> (S)-3-Hydroxybutanoyl-CoA. Reaction R03026 (echs1, ehhadh, hadhab, hadhaa), as in step 26 of module M00087.
10) (S)-3-Hydroxybutanoyl-CoA <=> Acetoacetyl-CoA. Reaction R01975 (hadh, ehhadh), as in step 27 of module M00087.

Methionine salvage pathway (module M00034, complete in this genome)
1) L-Methionine <=> S-Adenosyl-L-methionine. Orthophosphate + Diphosphate + S-Adenosyl-L-methionine <=> ATP + L-Methionine + H2O (R00177, EC 2.5.1.6). Catalysed by S-adenosylmethionine synthetase: mat2b (141292943), mat2al (141299053), mat2aa (141299229), mat1a (141325452), mat2ab (141335039).
2) S-Adenosyl-L-methionine <=> S-Adenosylmethioninamine. S-Adenosyl-L-methionine + H+ <=> S-Adenosylmethioninamine + CO2 (R00178, EC 4.1.1.50). Catalysed by S-adenosylmethionine decarboxylase: amd1 (141283476).
3) S-Adenosylmethioninamine <=> 5'-Methylthioadenosine. S-Adenosylmethioninamine + Putrescine <=> 5'-Methylthioadenosine + Spermidine (R01920, EC 2.5.1.16). Catalysed by spermidine synthase: srm (141291347).
4) 5'-Methylthioadenosine <=> 5-Methylthio-D-ribose. Reaction R01401. No gene is listed for this step.
5) 5-Methylthio-D-ribose <=> S-Methyl-5-thio-D-ribose 1-phosphate. Reaction R04143. No gene is listed for this step.
  Alternative to steps 4-5: 5'-Methylthioadenosine <=> S-Methyl-5-thio-D-ribose 1-phosphate. 5'-Methylthioadenosine + Orthophosphate <=> Adenine + S-Methyl-5-thio-D-ribose 1-phosphate (R01402, EC 2.4.2.28). Catalysed by 5'-methylthioadenosine phosphorylase: mtap (141337261).
6) S-Methyl-5-thio-D-ribose 1-phosphate <=> S-Methyl-5-thio-D-ribulose 1-phosphate (R04420, EC 5.3.1.23). Catalysed by methylthioribose-1-phosphate isomerase: mri1 (141337508).
7) S-Methyl-5-thio-D-ribulose 1-phosphate <=> 2,3-Diketo-5-methylthiopentyl-1-phosphate. S-Methyl-5-thio-D-ribulose 1-phosphate <=> 2,3-Diketo-5-methylthiopentyl-1-phosphate + H2O (R07392, EC 4.2.1.109). Catalysed by methylthioribulose-1-phosphate dehydratase: 141331906, apip (141331919).
8) 2,3-Diketo-5-methylthiopentyl-1-phosphate <=> 2-Hydroxy-3-keto-5-methylthiopentenyl-1-phosphate. Reaction R07393. No gene is listed for this step.
9) 2-Hydroxy-3-keto-5-methylthiopentenyl-1-phosphate <=> 1,2-Dihydroxy-5-(methylthio)pent-1-en-3-one. Reaction R07394. No gene is listed for this step.
  Alternative to steps 8-9: 2,3-Diketo-5-methylthiopentyl-1-phosphate <=> 1,2-Dihydroxy-5-(methylthio)pent-1-en-3-one. 2,3-Diketo-5-methylthiopentyl-1-phosphate + H2O <=> 1,2-Dihydroxy-5-(methylthio)pent-1-en-3-one + Orthophosphate (R07395, EC 3.1.3.77). Catalysed by enolase-phosphatase E1: enoph1 (141299597).
10) 1,2-Dihydroxy-5-(methylthio)pent-1-en-3-one <=> 4-Methylthio-2-oxobutanoic acid. 1,2-Dihydroxy-5-(methylthio)pent-1-en-3-one + Oxygen <=> 4-Methylthio-2-oxobutanoic acid + Formate (R07364, EC 1.13.11.54). Catalysed by 1,2-dihydroxy-3-keto-5-methylthiopentene dioxygenase: adi1 (141295507).
11) 4-Methylthio-2-oxobutanoic acid <=> L-Methionine. 4-Methylthio-2-oxobutanoic acid + L-Glutamate <=> L-Methionine + 2-Oxoglutarate (R07396, EC 2.6.1.5). Catalysed by tyrosine aminotransferase: tat (141346028).

Leucine degradation, leucine => acetoacetate + acetyl-CoA (module M00036, complete in this genome)
1) L-Leucine <=> 4-Methyl-2-oxopentanoate. L-Leucine + 2-Oxoglutarate <=> 4-Methyl-2-oxopentanoate + L-Glutamate (R01090, EC 2.6.1.42). Catalysed by branched-chain amino acid aminotransferase: bcat2 (141301155), bcat1 (141333129).
2) 4-Methyl-2-oxopentanoate + Enzyme N6-(lipoyl)lysine => [Dihydrolipoyllysine-residue (2-methylpropanoyl)transferase] S-(3-methylbutanoyl)dihydrolipoyllysine. 4-Methyl-2-oxopentanoate + Thiamin diphosphate <=> 3-Methyl-1-hydroxybutyl-ThPP + CO2 (R07601, EC 1.2.4.4). Catalysed by 2-oxoisovalerate dehydrogenase E1 component subunit alpha: bckdha (141345762); 2-oxoisovalerate dehydrogenase E1 component subunit beta: bckdhb (141342686). Then: 3-Methyl-1-hydroxybutyl-ThPP + Enzyme N6-(lipoyl)lysine <=> [Dihydrolipoyllysine-residue (2-methylpropanoyl)transferase] S-(3-methylbutanoyl)dihydrolipoyllysine + Thiamin diphosphate (R07602, EC 1.2.4.4). Catalysed by 2-oxoisovalerate dehydrogenase E1 component subunit alpha: bckdha; 2-oxoisovalerate dehydrogenase E1 component subunit beta: bckdhb.
3) [Dihydrolipoyllysine-residue (2-methylpropanoyl)transferase] S-(3-methylbutanoyl)dihydrolipoyllysine <=> 3-Methylbutanoyl-CoA + Enzyme N6-(dihydrolipoyl)lysine. 3-Methylbutanoyl-CoA + Enzyme N6-(dihydrolipoyl)lysine <=> CoA + [Dihydrolipoyllysine-residue (2-methylpropanoyl)transferase] S-(3-methylbutanoyl)dihydrolipoyllysine (R04097, EC 2.3.1.168). Catalysed by 2-oxoisovalerate dehydrogenase E2 component (dihydrolipoyl transacylase): dbt (141338615).
4) Enzyme N6-(dihydrolipoyl)lysine <=> Enzyme N6-(lipoyl)lysine. Reaction R07618 (dld), as in step 6 of module M00009.
5) From the product of step 3: 3-Methylbutanoyl-CoA <=> 3-Methylcrotonyl-CoA. 3-Methylbutanoyl-CoA + FAD <=> 3-Methylcrotonyl-CoA + FADH2 (R04095, EC 1.3.8.7). Catalysed by acyl-CoA dehydrogenase: acadm.
6) 3-Methylcrotonyl-CoA <=> 3-Methylglutaconyl-CoA. ATP + 3-Methylcrotonyl-CoA + HCO3- <=> ADP + Orthophosphate + 3-Methylglutaconyl-CoA (R04138, EC 6.4.1.4). Catalysed by 3-methylcrotonyl-CoA carboxylase alpha subunit: 141338644; 3-methylcrotonyl-CoA carboxylase beta subunit: 141287353, mccc2 (141334682).
7) 3-Methylglutaconyl-CoA <=> (S)-3-Hydroxy-3-methylglutaryl-CoA. (S)-3-Hydroxy-3-methylglutaryl-CoA <=> 3-Methylglutaconyl-CoA + H2O (R02085, EC 4.2.1.18). Catalysed by methylglutaconyl-CoA hydratase: 141299357, auh (141299487).
8) (S)-3-Hydroxy-3-methylglutaryl-CoA <=> Acetoacetate. (S)-3-Hydroxy-3-methylglutaryl-CoA <=> Acetyl-CoA + Acetoacetate (R01360, EC 4.1.3.4). Catalysed by hydroxymethylglutaryl-CoA lyase: hmgcl (141295302), hmgcll1 (141325961).

Gluconeogenesis, oxaloacetate => fructose-6P (module M00003, complete in this genome)
1) Oxaloacetate <=> Phosphoenolpyruvate. GTP + Oxaloacetate <=> GDP + Phosphoenolpyruvate + CO2 (R00431, EC 4.1.1.32). Catalysed by phosphoenolpyruvate carboxykinase (GTP): pck2 (141300436), pck1 (141346432). Alternatively: ITP + Oxaloacetate <=> IDP + Phosphoenolpyruvate + CO2 (R00726, EC 4.1.1.32). Catalysed by phosphoenolpyruvate carboxykinase (GTP): pck2, pck1.
2) Phosphoenolpyruvate <=> 2-Phospho-D-glycerate. Reaction R00658 (141289235, eno1a, eno3, eno1b), as in step 9 of module M00001.
3) 2-Phospho-D-glycerate <=> 3-Phospho-D-glycerate. Reaction R01518 (pgam1a, pgam1b, bpgm), as in step 8 of module M00001.
4) 3-Phospho-D-glycerate <=> 3-Phospho-D-glyceroyl phosphate. Reaction R01512 (pgk1), as in step 7 of module M00001.
5) 3-Phospho-D-glyceroyl phosphate <=> D-Glyceraldehyde 3-phosphate. Reaction R01061 (gapdh, gapdhs), as in step 6 of module M00001.
6) D-Glyceraldehyde 3-phosphate <=> Glycerone phosphate. Reaction R01015 (tpi1a, tpi1b), as in step 5 of module M00001.
7) Glycerone phosphate + D-Glyceraldehyde 3-phosphate <=> D-Fructose 1,6-bisphosphate. Reaction R01068 (aldoca, 141287978, aldob, aldocb, aldoab, aldoaa), as in step 4 of module M00001.
8) D-Fructose 1,6-bisphosphate <=> D-Fructose 6-phosphate. D-Fructose 1,6-bisphosphate + H2O <=> D-Fructose 6-phosphate + Orthophosphate (R00762, EC 3.1.3.11). Catalysed by fructose-1,6-bisphosphatase I: fbp1a (141335002), fbp2 (141335015), fbp1b (141335206).

Adenine ribonucleotide degradation, AMP => Urate (module M00958, complete in this genome)
1) AMP <=> IMP. AMP + H2O <=> IMP + Ammonia (R00181, EC 3.5.4.6). Catalysed by AMP deaminase: ampd1 (141286594), ampd2b (141286618), ampd3a (141330874), ampd2a (141338680), ampd3b (141345168).
2) IMP <=> Inosine. IMP + H2O <=> Inosine + Orthophosphate (R01126, EC 3.1.3.5). Catalysed by 5'-nucleotidase: nt5c1aa (141289627), 141292836, nt5c1ab (141295877), 141298152, nt5c2l1 (141299333), 141301875, 141325264, nt5c2a (141325276), nt5c1ba (141325281), nt5c1bb (141348900); 5'-nucleotidase: nt5e (141283553).
3) From the substrate of step 1: AMP <=> Adenosine. AMP + H2O <=> Adenosine + Orthophosphate (R00183, EC 3.1.3.5). Catalysed by 5'-nucleotidase: nt5c1aa, 141292836, nt5c1ab, 141298152, nt5c2l1, 141301875, 141325264, nt5c2a, nt5c1ba, nt5c1bb; 5'-nucleotidase: nt5e.
4) Adenosine <=> Inosine. Adenosine + H2O <=> Inosine + Ammonia (R01560, EC 3.5.4.4). Catalysed by adenosine deaminase: ada (141290955); adenosine deaminase CECR1: ada2a (141301210).
5) Inosine <=> Hypoxanthine. Inosine + Orthophosphate <=> Hypoxanthine + alpha-D-Ribose 1-phosphate (R01863, EC 2.4.2.1). Catalysed by purine-nucleoside phosphorylase: pnp4a (141294007), pnp5a (141331421), pnp4b (141342625), 141343734, 141344187, pnp6 (141345613).
6) Hypoxanthine <=> Xanthine. Hypoxanthine + NAD+ + H2O <=> Xanthine + NADH + H+ (R01768, EC 1.17.1.4). Catalysed by xanthine dehydrogenase/oxidase: xdh (141295554). Alternatively: Hypoxanthine + Oxygen + H2O <=> Xanthine + Hydrogen peroxide (R01769, EC 1.17.3.2). Catalysed by xanthine dehydrogenase/oxidase: xdh.
7) Xanthine <=> Urate. Xanthine + NAD+ + H2O <=> Urate + NADH + H+ (R02103, EC 1.17.1.4). Catalysed by xanthine dehydrogenase/oxidase: xdh. Alternatively: Xanthine + H2O + Oxygen <=> Urate + Hydrogen peroxide (R02107, EC 1.17.3.2). Catalysed by xanthine dehydrogenase/oxidase: xdh.

Deoxyribonucleotide biosynthesis, ADP/GDP/CDP/UDP => dATP/dGTP/dCTP/dUTP (module M00053, complete in this genome)
1) ADP <=> dADP. dADP + Thioredoxin disulfide + H2O <=> Thioredoxin + ADP (R02017, EC 1.17.4.1). Catalysed by ribonucleoside-diphosphate reductase subunit M1: rrm1 (141292434); ribonucleoside-diphosphate reductase subunit M2: rrm2b (141289858), 141305384, rrm2 (141348864).
2) dADP <=> dATP. ATP + dADP <=> ADP + dATP (R01137, EC 2.7.4.6). Catalysed by nucleoside-diphosphate kinase: nme6 (141283656), nme2a (141297356), 141305404, nme3 (141320768), nme2b.1 (141338661), nme4 (141344024), nme7 (141347410); adenylate/nucleoside-diphosphate kinase: ak9 (141348461).
3) New starting compound: GDP <=> dGDP. dGDP + Thioredoxin disulfide + H2O <=> GDP + Thioredoxin (R02019, EC 1.17.4.1). Catalysed by ribonucleoside-diphosphate reductase subunit M1: rrm1; ribonucleoside-diphosphate reductase subunit M2: rrm2b, 141305384, rrm2.
4) dGDP <=> dGTP. ATP + dGDP <=> ADP + dGTP (R01857, EC 2.7.4.6). Catalysed by nucleoside-diphosphate kinase: nme6, nme2a, 141305404, nme3, nme2b.1, nme4, nme7; adenylate/nucleoside-diphosphate kinase: ak9.
5) New starting compound: CDP <=> dCDP. dCDP + Thioredoxin disulfide + H2O <=> Thioredoxin + CDP (R02024, EC 1.17.4.1). Catalysed by ribonucleoside-diphosphate reductase subunit M1: rrm1; ribonucleoside-diphosphate reductase subunit M2: rrm2b, 141305384, rrm2.
6) dCDP <=> dCTP. ATP + dCDP <=> ADP + dCTP (R02326, EC 2.7.4.6). Catalysed by nucleoside-diphosphate kinase: nme6, nme2a, 141305404, nme3, nme2b.1, nme4, nme7; adenylate/nucleoside-diphosphate kinase: ak9.
7) New starting compound: UDP <=> dUDP. dUDP + Thioredoxin disulfide + H2O <=> Thioredoxin + UDP (R02018, EC 1.17.4.1). Catalysed by ribonucleoside-diphosphate reductase subunit M1: rrm1; ribonucleoside-diphosphate reductase subunit M2: rrm2b, 141305384, rrm2.
8) dUDP <=> dUTP. ATP + dUDP <=> ADP + dUTP (R02331, EC 2.7.4.6). Catalysed by nucleoside-diphosphate kinase: nme6, nme2a, 141305404, nme3, nme2b.1, nme4, nme7; adenylate/nucleoside-diphosphate kinase: ak9.

beta-Oxidation, peroxisome, VLCFA (module M00861, complete in this genome)
1) (6Z,9Z,12Z,15Z,18Z,21Z)-Tetracosahexaenoyl-CoA => (2E,6Z,9Z,12Z,15Z,18Z,21Z)-Tetracosaheptaenoyl-CoA. (6Z,9Z,12Z,15Z,18Z,21Z)-Tetracosahexaenoyl-CoA + Oxygen <=> (2E,6Z,9Z,12Z,15Z,18Z,21Z)-Tetracosaheptaenoyl-CoA + Hydrogen peroxide (R07934, EC 1.3.3.6). Catalysed by acyl-CoA oxidase: acox3, acox1.
2) (2E,6Z,9Z,12Z,15Z,18Z,21Z)-Tetracosaheptaenoyl-CoA => (3R,6Z,9Z,12Z,15Z,18Z,21Z)-3-Hydroxytetracosahexaenoyl-CoA. (3R,6Z,9Z,12Z,15Z,18Z,21Z)-3-Hydroxytetracosahexaenoyl-CoA <=> (2E,6Z,9Z,12Z,15Z,18Z,21Z)-Tetracosaheptaenoyl-CoA + H2O (R07935, EC 4.2.1.119). Catalysed by (3R)-3-hydroxyacyl-CoA dehydrogenase / 3a,7a,12a-trihydroxy-5b-cholest-24-enoyl-CoA hydratase / enoyl-CoA hydratase 2: hsd17b4 (141286649), 141286799.
3) (3R,6Z,9Z,12Z,15Z,18Z,21Z)-3-Hydroxytetracosahexaenoyl-CoA => (6Z,9Z,12Z,15Z,18Z,21Z)-3-Oxotetracosahexaenoyl-CoA. (3R,6Z,9Z,12Z,15Z,18Z,21Z)-3-Hydroxytetracosahexaenoyl-CoA + NAD+ <=> (6Z,9Z,12Z,15Z,18Z,21Z)-3-Oxotetracosahexaenoyl-CoA + NADH + H+ (R07936, EC 1.1.1.-). Catalysed by (3R)-3-hydroxyacyl-CoA dehydrogenase / 3a,7a,12a-trihydroxy-5b-cholest-24-enoyl-CoA hydratase / enoyl-CoA hydratase 2: hsd17b4, 141286799.
4) (6Z,9Z,12Z,15Z,18Z,21Z)-3-Oxotetracosahexaenoyl-CoA => (4Z,7Z,10Z,13Z,16Z,19Z)-Docosahexaenoyl-CoA. (4Z,7Z,10Z,13Z,16Z,19Z)-Docosahexaenoyl-CoA + Acetyl-CoA <=> CoA + (6Z,9Z,12Z,15Z,18Z,21Z)-3-Oxotetracosahexaenoyl-CoA (R07937, EC 2.3.1.16, 2.3.1.176). Catalysed by acetyl-CoA acyltransferase 1: acaa1, 141300236; sterol carrier protein 2: scp2a (141343980).
5) New starting compound: (6Z,9Z,12Z,15Z,18Z)-Tetracosapentaenoyl-CoA => (2E,6Z,9Z,12Z,15Z,18Z)-Tetracosahexaenoyl-CoA. (6Z,9Z,12Z,15Z,18Z)-Tetracosapentaenoyl-CoA + Oxygen <=> (2E,6Z,9Z,12Z,15Z,18Z)-Tetracosahexaenoyl-CoA + Hydrogen peroxide (R07950, EC 1.3.3.6). Catalysed by acyl-CoA oxidase: acox3, acox1.
6) (2E,6Z,9Z,12Z,15Z,18Z)-Tetracosahexaenoyl-CoA => (3R,6Z,9Z,12Z,15Z,18Z)-3-Hydroxytetracosapentaenoyl-CoA. (3R,6Z,9Z,12Z,15Z,18Z)-3-Hydroxytetracosapentaenoyl-CoA <=> (2E,6Z,9Z,12Z,15Z,18Z)-Tetracosahexaenoyl-CoA + H2O (R07951, EC 4.2.1.119). Catalysed by (3R)-3-hydroxyacyl-CoA dehydrogenase / 3a,7a,12a-trihydroxy-5b-cholest-24-enoyl-CoA hydratase / enoyl-CoA hydratase 2: hsd17b4, 141286799.
7) (3R,6Z,9Z,12Z,15Z,18Z)-3-Hydroxytetracosapentaenoyl-CoA => (6Z,9Z,12Z,15Z,18Z)-3-Oxotetracosapentaenoyl-CoA. (3R,6Z,9Z,12Z,15Z,18Z)-3-Hydroxytetracosapentaenoyl-CoA + NAD+ <=> (6Z,9Z,12Z,15Z,18Z)-3-Oxotetracosapentaenoyl-CoA + NADH + H+ (R07952, EC 1.1.1.-). Catalysed by (3R)-3-hydroxyacyl-CoA dehydrogenase / 3a,7a,12a-trihydroxy-5b-cholest-24-enoyl-CoA hydratase / enoyl-CoA hydratase 2: hsd17b4, 141286799.
8) (6Z,9Z,12Z,15Z,18Z)-3-Oxotetracosapentaenoyl-CoA => (4Z,7Z,10Z,13Z,16Z)-Docosapentaenoyl-CoA. (4Z,7Z,10Z,13Z,16Z)-Docosapentaenoyl-CoA + Acetyl-CoA <=> CoA + (6Z,9Z,12Z,15Z,18Z)-3-Oxotetracosapentaenoyl-CoA (R07953, EC 2.3.1.16, 2.3.1.176). Catalysed by acetyl-CoA acyltransferase 1: acaa1, 141300236; sterol carrier protein 2: scp2a.

Ubiquinone biosynthesis, eukaryotes, 4-hydroxybenzoate + polyprenyl-PP => ubiquinone (module M00128, complete in this genome)
1) 4-Hydroxybenzoate + all-trans-Polyprenyl diphosphate <=> 4-Hydroxy-3-polyprenylbenzoate. all-trans-Polyprenyl diphosphate + 4-Hydroxybenzoate <=> 4-Hydroxy-3-polyprenylbenzoate + Diphosphate (R05000, EC 2.5.1.39). Catalysed by 4-hydroxybenzoate polyprenyltransferase: coq2 (141335233).
2) 4-Hydroxy-3-polyprenylbenzoate <=> 3,4-Dihydroxy-5-polyprenylbenzoate. 4-Hydroxy-3-polyprenylbenzoate + 2 Reduced [2Fe-2S] ferredoxin + Oxygen + 2 H+ <=> 3,4-Dihydroxy-5-polyprenylbenzoate + 2 Oxidized [2Fe-2S] ferredoxin + H2O (R08770, EC 1.14.15.45). Catalysed by 4-hydroxy-3-polyprenylbenzoate 5-hydroxylase / 2-methoxy-6-polyprenylphenol 4-hydroxylase: coq6 (141296100).
3) 3,4-Dihydroxy-5-polyprenylbenzoate <=> 3-Methoxy-4-hydroxy-5-polyprenylbenzoate. 3,4-Dihydroxy-5-polyprenylbenzoate + S-Adenosyl-L-methionine <=> 3-Methoxy-4-hydroxy-5-polyprenylbenzoate + S-Adenosyl-L-homocysteine (R08771, EC 2.1.1.114). Catalysed by polyprenyldihydroxybenzoate methyltransferase / 3-demethylubiquinol 3-O-methyltransferase: coq3 (141342089).
4) 3-Methoxy-4-hydroxy-5-polyprenylbenzoate <=> 2-Polyprenyl-6-methoxyphenol. 3-Methoxy-4-hydroxy-5-polyprenylbenzoate <=> 2-Polyprenyl-6-methoxyphenol + CO2 (R08772, EC 4.1.1.130). Catalysed by 4-hydroxy-3-methoxy-5-polyprenylbenzoate decarboxylase: coq4 (141335128).
5) 2-Polyprenyl-6-methoxyphenol <=> 2-Methoxy-6-all-trans-polyprenyl-1,4-benzoquinol. 2-Polyprenyl-6-methoxyphenol + 2 Reduced [2Fe-2S] ferredoxin + Oxygen + 2 H+ <=> 2-Methoxy-6-all-trans-polyprenyl-1,4-benzoquinol + 2 Oxidized [2Fe-2S] ferredoxin + H2O (R13426, EC 1.14.15.46). Catalysed by 4-hydroxy-3-polyprenylbenzoate 5-hydroxylase / 2-methoxy-6-polyprenylphenol 4-hydroxylase: coq6.
6) 2-Methoxy-6-all-trans-polyprenyl-1,4-benzoquinol <=> 5-Methoxy-2-methyl-3-(all-trans-polyprenyl)benzene-1,4-diol. S-Adenosyl-L-methionine + 2-Methoxy-6-all-trans-polyprenyl-1,4-benzoquinol <=> S-Adenosyl-L-homocysteine + 5-Methoxy-2-methyl-3-(all-trans-polyprenyl)benzene-1,4-diol (R09737, EC 2.1.1.201). Catalysed by 2-methoxy-6-polyprenyl-1,4-benzoquinol methylase: coq5 (141335603).
7) 5-Methoxy-2-methyl-3-(all-trans-polyprenyl)benzene-1,4-diol => 2-Polyprenyl-3-methyl-6-methoxy-1,4-benzoquinone. Reaction R13456. No gene is listed for this step.
8) 2-Polyprenyl-3-methyl-6-methoxy-1,4-benzoquinone <=> 2-Polyprenyl-3-methyl-5-hydroxy-6-methoxy-1,4-benzoquinone. 2-Polyprenyl-3-methyl-6-methoxy-1,4-benzoquinone + NADH + Oxygen <=> 2-Polyprenyl-3-methyl-5-hydroxy-6-methoxy-1,4-benzoquinone + NAD+ + H2O (R13408, EC 1.14.13.253). Catalysed by 3-demethoxyubiquinone 3-hydroxylase (NADH): coq7 (141347076).
9) 2-Polyprenyl-3-methyl-5-hydroxy-6-methoxy-1,4-benzoquinone <=> Ubiquinone. 2-Polyprenyl-3-methyl-5-hydroxy-6-methoxy-1,4-benzoquinone + S-Adenosyl-L-methionine <=> Ubiquinone + S-Adenosyl-L-homocysteine (R08781, EC 2.1.1.64). Catalysed by polyprenyldihydroxybenzoate methyltransferase / 3-demethylubiquinol 3-O-methyltransferase: coq3.

Purine degradation, xanthine => urea (module M00546, complete in this genome)
1) Xanthine <=> Urate. Reaction R02103 (xdh), as in step 7 of module M00958. Alternatively: Reaction R02107 (xdh), as in step 7 of module M00958.
2) Urate <=> 5-Hydroxyisourate. Urate + Oxygen + H2O <=> 5-Hydroxyisourate + Hydrogen peroxide (R02106, EC 1.7.3.3). Catalysed by urate oxidase: uox (141294127).
3) 5-Hydroxyisourate <=> 5-Hydroxy-2-oxo-4-ureido-2,5-dihydro-1H-imidazole-5-carboxylate. 5-Hydroxyisourate + H2O <=> 5-Hydroxy-2-oxo-4-ureido-2,5-dihydro-1H-imidazole-5-carboxylate (R06601, EC 3.5.2.17). Catalysed by 5-hydroxyisourate hydrolase: urahb (141302140), uraha (141345789).
